Histidine metabolism in Clostridium botulinum A str ATCC 3502
Subsystem of AGORA2 Clostridium botulinum A str ATCC 3502, a genome-scale metabolic model of Clostridium botulinum A str ATCC 3502, version 2.01. It holds 13 reactions and 13 genes.

1. ATP phosphoribosyltransferase, EC 2.4.2.17
   ATP + 5-Phospho-alpha-D-ribose 1-diphosphate → Diphosphate + 1-(5-Phosphoribosyl)-ATP  (cytosol)
   Genes: 413999.7.1541_2.peg or 413999.7.1542_1.peg

2. phosphoribosyl-ATP pyrophosphatase, EC 3.6.1.31
   Water + 1-(5-Phosphoribosyl)-ATP → proton + Diphosphate + 1-(5-Phosphoribosyl)-AMP  (cytosol)
   Genes: 413999.7.1550_4.peg

3. phosphoribosyl-AMP cyclohydrolase, EC 3.5.4.19
   Water + 1-(5-Phosphoribosyl)-AMP → 1-(5-Phosphoribosyl)-5-[(5-phosphoribosylamino)methylideneamino]imidazole-4-carboxamide  (cytosol)
   Genes: 413999.7.1549_5.peg

4. 1-(5-phosphoribosyl)-5-[(5-phosphoribosylamino)methylideneamino)imidazole-4-carboxamide isomerase, EC 5.3.1.16
   1-(5-Phosphoribosyl)-5-[(5-phosphoribosylamino)methylideneamino]imidazole-4-carboxamide ⇌ 5-[(5-phospho-1-deoxyribulos-1-ylamino)methylideneamino]-1-(5-phosphoribosyl)imidazole-4-carboxamide  (cytosol)
   Genes: 413999.7.1546_6.peg

5. Imidazole-glycerol-3-phosphate synthase, EC 2.4.2.-
   L-glutamine + 5-[(5-phospho-1-deoxyribulos-1-ylamino)methylideneamino]-1-(5-phosphoribosyl)imidazole-4-carboxamide → 5-Amino-1-(5-Phospho-D-ribosyl)imidazole-4-carboxamide + D-erythro-1-(Imidazol-4-yl)glycerol 3-phosphate + L-glutamate + proton  (cytosol)
   Genes: 413999.7.1545_7.peg

6. imidazoleglycerol-phosphate dehydratase, EC 4.2.1.19
   D-erythro-1-(Imidazol-4-yl)glycerol 3-phosphate → Water + 3-(Imidazol-4-yl)-2-oxopropyl phosphate  (cytosol)
   Genes: 413999.7.1544_8.peg

7. Histidinol-phosphate aminotransferase (EC 2.6.1.9)
   2-Oxoglutarate + L-Histidinol phosphate ⇌ L-glutamate + 3-(Imidazol-4-yl)-2-oxopropyl phosphate  (cytosol)
   Genes: 413999.7.1547_9.peg

8. formimidoylglutamase, EC 3.5.3.8
   N-Formimidoyl-L-glutamate + Water + proton → Formamide + L-glutamate  (cytosol)
   Genes: g.1398.peg.2285

9. histidinol-phosphatase, EC 3.1.3.15
   Water + L-Histidinol phosphate → L-Histidinol + hydrogenphosphate  (cytosol)
   Genes: 413999.7.2550_11.peg

10. histidinol dehydrogenase, EC 1.1.1.23
   Water + L-Histidinol + 2 Nicotinamide adenine dinucleotide → 3 proton + L-histidine + 2 Nicotinamide adenine dinucleotide - reduced  (cytosol)
   Genes: 413999.7.1543_15.peg

11. L-histidinol:NAD+ oxidoreductase
   L-Histidinol + Nicotinamide adenine dinucleotide ⇌ proton + L-Histidinal + Nicotinamide adenine dinucleotide - reduced  (cytosol)
   Genes: g.1398.peg.479 or g.1398.peg.479

12. L-histidinal:NAD+ oxidoreductase
   Water + L-Histidinal + Nicotinamide adenine dinucleotide → 2 proton + L-histidine + Nicotinamide adenine dinucleotide - reduced  (cytosol)
   Genes: g.1398.peg.479 or g.1398.peg.479

13. Imidazole Acetaldeyde Dehydrogenase, EC 1.2.1.3
   Water + imidazole-4-acetaldehyde + Nicotinamide adenine dinucleotide → 2 proton + imidazol-4-ylacetate + Nicotinamide adenine dinucleotide - reduced  (cytosol)
   Genes: g.1398.peg.472